AGORA2 Streptococcus pneumoniae SPN072838: Squalene and cholesterol synthesis
Organism: Streptococcus pneumoniae SPN072838
5 reactions and 5 genes.

reaction | equation | compartment | EC | gene rule | PMID
HMGCOAS: Hydroxymethylglutaryl CoA synthase | CoA + H+ + Hydroxymethylglutaryl-CoA <-> Acetoacetyl-CoA + Acetyl-CoA + H2O | cytosol | 2.3.3.10 | SPN072838_RS04010 | -
MEVK1c: Mevalonate Kinase (ATP) Cytosol | ATP + (R)-mevalonate -> (R)-5-phosphonatomevalonate(3-) + ADP + H+ | cytosol | - | SPN072838_RS04905 | -
PMEVKc: Phosphomevalonate Kinase, Cytosol | (R)-5-phosphonatomevalonate(3-) + ATP -> (R)-5-Diphosphomevalonate + ADP | cytosol | - | SPN072838_RS04895 | -
DPMVDc: Diphosphomevalonate Decarboxylase, Cytosol | (R)-5-Diphosphomevalonate + ATP -> ADP + CO2 + Isopentenyl diphosphate + phosphate | cytosol | - | SPN072838_RS04900 | -
IPDDI: Isopentenyl-Diphosphate D-Isomerase | Isopentenyl diphosphate <-> Dimethylallyl diphosphate | cytosol | 5.3.3.2 | SPN072838_RS04890 | -

Genes: SPN072838_RS04900, SPN072838_RS04010, SPN072838_RS04890, SPN072838_RS04905, SPN072838_RS04895